Taurine and hypotaurine metabolism in Lacticaseibacillus rhamnosus
Subsystem of Lactobacillus rhamnosus strain AMC143 (Tjmoutinho/Lactobacillus), a genome-scale metabolic model of Lacticaseibacillus rhamnosus. It holds 3 reactions and 5 genes.
The model file names no subsystems; reactions are grouped by the subsystem or pathway that their identifiers have in BiGG, VMH, KEGG or MetaCyc, so a group may be only a fragment of its pathway.

reaction | equation | compartment | EC | gene rule | PMID
rxn00225_c: ATP:acetate phosphotransferase | ATP + Acetate ⇌ ADP + Acetylphosphate | cytosol | 2.7.2.1, 2.7.2.15 | 47715_._245_._peg_._1545 or 47715_._245_._peg_._2538 | -
rxn00173_c: acetyl-CoA:phosphate acetyltransferase | Phosphate + Acetyl-CoA ⇌ CoA + Acetylphosphate | cytosol | 2.3.1.8 | 47715_._245_._peg_._2345 | -
rxn14301_c: L-arginine:taurine amidinotransferase | L-Arginine + Taurine ⇌ Ornithine + Taurocyamine | cytosol | 2.1.4.1 | 47715_._245_._peg_._2829 or 47715_._245_._peg_._2830 | -

Genes: 47715_._245_._peg_._1545, 47715_._245_._peg_._2538, 47715_._245_._peg_._2829, 47715_._245_._peg_._2830, 47715_._245_._peg_._2345